# Phenylalanine metabolism - Paenibacillus sp. RUD330
KEGG pathway prud00360
Organism: Paenibacillus sp. RUD330 (Prokaryotes > Bacteria > Bacilli > Paenibacillus)
Genes are placed on KEGG's reference pathway by orthology. The organism may not use every step.
Only part of this genome's gene assignments is listed here.
Class: Metabolism > Amino acid metabolism

Reactions
  D-Phenylalanine <=> Phenylpyruvate. D-Phenylalanine + 2-Oxoglutarate <=> Phenylpyruvate + D-Glutamate (R01582, EC 2.6.1.21). Catalysed by D-alanine transaminase: dat (CIC07_15625).
